Streptomycin biosynthesis in an organism or community that the file does not name
Subsystem of 699036.5.PATRIC.KEGGprot.bhi (csbl/cdifficile_diet_interactions), a genome-scale metabolic model of an organism or community that the file does not name. It holds 3 reactions and 12 genes.
The model file names no subsystems; reactions are grouped by the subsystem or pathway that their identifiers have in BiGG, VMH, KEGG or MetaCyc, so a group may be only a fragment of its pathway.
Identifiers like vil:CFK37_10350 are KEGG genes, often of other species, which seem to stand in for this genome's matching genes.

1. Hexokinase, EC 2.7.1.1, 2.7.1.2
   D-Glucose + ATP <=> D-glucose-6-phosphate + ADP + H+  (cytosol)
   Genes: vil:CFK37_10350 or upv:EJN92_03410 or bce:BC0441 or mfla:GO485_10425 or pnr:AT302_01195 or mtim:DIR46_18455 or myl:C3E77_01360 or cdf:CD630_24590 or aqt:FN924_15425 or plw:D5F53_09795

2. Dtdp-Glucose 4,6-Dehydratase, EC 4.2.1.46
   dTDPglucose => dTDP-4-oxo-6-deoxy-D-glucose + H2O  (cytosol)
   Genes: fus:HMPREF0409_01004

3. myo-Inositol:NAD+ 2-oxidoreductase, EC 1.1.1.18
   L-Inositol + NAD <=> 2-Inosose + NADH + H+  (cytosol)
   Genes: phy:AJ81_08215